437897.506 (emmamglass/ProbioticsAndWomensHealth): Purine metabolism
Organism: Megamonas funiformis
72 reactions and 73 genes.
The model file names no subsystems; reactions are grouped by the subsystem or pathway that their identifiers have in BiGG, VMH, KEGG or MetaCyc, so a group may be only a fragment of its pathway.
Gene identifiers with a prefix, such as apr:Apre_1105, appear to be sequence matches in KEGG and can belong to other species.

- 5'-Phosphoribosyl-4-carboxy-5-aminoimidazole => 5-phosphoribosyl-5-carboxyaminoimidazole + H+ in the cytosol. 5-carboxyamino-1-(5-phospho-D-ribosyl)imidazole carboxymutase (EC 5.4.99.18), encoded by apr:Apre_1105 or mfun:GXM21_06660.
- H2O + ATP => ADP + Phosphate + H+ in the cytosol. 3.6.4.9-RXN (EC 3.6.1.15, 3.6.1.3, 3.6.1.5), encoded by gps:C427_1952 or aaxa:NCTC10138_00241 or mfun:GXM21_07690 or smeg:C770_GR4Chr1486 or ljh:LJP_1779 or cki:Calkr_2296 or rub:GBA63_18945 or saf:SULAZ_1426.
- PPi + APS => Sulfate + ATP in the cytosol. Sulfate Adenylyltransferase (EC 2.7.7.4), encoded by brk:CWS35_01960 or ksc:CD178_02331 or och:CES85_5323 or cad:Curi_c25190 or tmo:TMO_0687 or pmob:HG718_01310 or cfus:CYFUS_006199.
- ATP + APS <=> 3-phosphoadenylylsulfate + ADP + H+ in the cytosol. Adenylylsulfate Kinase (EC 2.7.1.25), encoded by brk:CWS35_01960 or ksc:CD178_02331 or och:CES85_5323 or cad:Curi_c25190 or tmo:TMO_0687 or pmob:HG718_01310 or cfus:CYFUS_006199.
- L-Glutamine + PRPP + H2O => L-Glutamate + 5-Phosphoribosylamine + PPi + H+ in the cytosol. Glutamine Ribosylpyrophosphate 5-Phosphate Amidotransferase (EC 2.4.2.14), encoded by mfun:GXM21_06650.
- ATP + Glycine + 5-Phosphoribosylamine => ADP + Phosphate + H+ + GAR in the cytosol. Phosphoribosylglycinamide Synthetase (EC 6.3.4.13), encoded by mfun:GXM21_06630.
- 10-Formyltetrahydrofolate + GAR <=> H+ + Tetrahydrofolate + N-Formyl-GAR in the cytosol. Phosphoribosylglycinamide Formyltransferase (EC 2.1.2.2), encoded by mfun:GXM21_06640.
- AICAR + 10-Formyltetrahydrofolate <=> FAICAR + Tetrahydrofolate in the cytosol. 10-Formyltetrahydrofolate:5'-phosphoribosyl-5-amino-4- (EC 2.1.2.3), encoded by mhg:MHY_05740 or mfun:GXM21_06635.
- FAICAR => H2O + IMP in the cytosol. IMP 1,2-hydrolase (decyclizing) (EC 2.1.2.3, 3.5.4.10), encoded by mhg:MHY_05740 or mfun:GXM21_06635.
- IMP + H2O + NAD <=> NADH + H+ + XMP in the cytosol. IMP dehydrogenase (EC 1.1.1.205), encoded by mfun:GXM21_03475 or tba:TERMP_02045 or pfu:PF0285.
- XMP + ATP + NH3 => GMP + PPi + AMP + 3 H+ in the cytosol. Gmp Synthetase (EC 6.3.4.1, 6.3.5.2), encoded by chv:CHELV3228_0390 or mfun:GXM21_03360.
- ATP + H+ + GMP <=> GDP + ADP in the cytosol. Guanylate Kinase (EC 2.7.4.8), encoded by mfun:GXM21_06710.
- H2O + GMP <=> Phosphate + Guanosine in the cytosol. 5'-AMP nucleotidase (EC 3.1.3.5), encoded by mhg:MHY_23110 or mfun:GXM21_02735 or bana:BARAN1_0251.
- H2O + ATP + L-Glutamine + XMP => PPi + AMP + L-Glutamate + 3 H+ + GMP in the cytosol. GMP synthase (EC 6.3.5.2), encoded by chv:CHELV3228_0390 or mfun:GXM21_03360.
- H2O + XMP => Phosphate + Xanthosine in the cytosol. Xanthosine 5'-Phosphate Phosphohydrolase (EC 3.1.3.5), encoded by mhg:MHY_23110 or mfun:GXM21_02735 or bana:BARAN1_0251.
- H2O + IMP <=> Phosphate + Inosine in the cytosol. 5'-AMP nucleotidase (EC 3.1.3.5, 3.1.3.99), encoded by mhg:MHY_23110 or mfun:GXM21_02735 or bana:BARAN1_0251.
- GTP + L-Aspartate + IMP => Phosphate + GDP + 2 H+ + Adenylosuccinate in the cytosol. ADENYLOSUCCINATE-SYNTHASE-RXN (EC 6.3.4.4), encoded by mfun:GXM21_00280.
- Adenylosuccinate <=> AMP + Fumarate in the cytosol. 6-N-(1,2-dicarboxyethyl)AMP AMP-lyase (EC 4.3.2.2), encoded by mhg:MHY_06590.
- SAICAR <=> Fumarate + AICAR in the cytosol. 6-N-(1,2-Dicarboxyethyl)Amp Amp-Lyase (EC 4.3.2.2), encoded by mhg:MHY_06590.
- H2O + ATP + L-Glutamine + N-Formyl-GAR => ADP + Phosphate + L-Glutamate + H+ + 5'-Phosphoribosylformylglycinamidine in the cytosol. Phosphoribosylformylglycinamidine Synthase (EC 6.3.5.3), encoded by mfun:GXM21_00870.
- 5'-Phosphoribosylformylglycinamidine + ATP <=> AIR + ADP + Phosphate + H+ in the cytosol. Phosphoribosylformylglycinamidine Cyclo-Ligase (EC 6.3.3.1), encoded by mfun:GXM21_06645.
- Guanine + PRPP => PPi + H+ + GMP in the cytosol. Diphosphate 5-Phospho-Alpha-D-Ribosyltransferase (EC 2.4.2.22, 2.4.2.7, 2.4.2.8), encoded by mfun:GXM21_08660 or mhg:MHY_22790 or syf:Synpcc7942_2454.
- H2O + H+ + Guanine => NH3 + XAN in the cytosol. Guanine Deaminase (EC 3.5.4.3), encoded by bse:Bsel_0248 or mhg:MHY_10690.
- XAN + PRPP => PPi + H+ + XMP in the cytosol. Xmp:Pyrophosphate Phosphoribosyltransferase (EC 2.4.2.22, 2.4.2.8), encoded by mfun:GXM21_08660 or mhg:MHY_22790.
- XAN + Ribose 1-phosphate => Xanthosine + Phosphate in the cytosol. Xanthosine:Orthophosphate Ribosyltransferase (EC 2.4.2.-, 2.4.2.1), encoded by mfun:GXM21_00990 or nmk:CHR53_25735.
- H2O + NAD + XAN <=> Urate + NADH + H+ in the cytosol. Xanthine Dehydrogenase (EC 1.1.1.204, 1.17.1.4), encoded by bcl:ABC3743.
- NADH + O2 + H+ + Urate => 5-Hydroxyisourate + H2O + NAD in the cytosol. Urate,Nadh:Oxygen Oxidoreductase (5-Hydroxyisourate Forming) (EC 1.14.13.113), encoded by kgy:EHF36_08190.
- H2O + NAD + HYXN <=> NADH + H+ + XAN in the cytosol. Hypoxanthine:Nad+ Oxidoreductase (EC 1.17.1.4), encoded by bcl:ABC3743.
- dAMP + ATP + H+ <=> dADP + ADP in the cytosol. Atp:Damp Phosphotransferase (EC 2.7.4.11, 2.7.4.3), encoded by mfun:GXM21_02090.
- ATP + dADP <=> ADP + dATP in the cytosol. Dadp Phosphotransferase (EC 2.7.4.6), encoded by mfun:GXM21_03645.
- Phosphoenolpyruvate + H+ + dADP <=> Pyruvate + dATP in the cytosol. dATP:pyruvate 2-O-phosphotransferase (EC 2.7.1.40), encoded by mhg:MHY_27530.
- GDP + Phosphoenolpyruvate + H+ <=> Pyruvate + GTP in the cytosol. GTP:pyruvate 2-O-phosphotransferase (EC 2.7.1.40), encoded by mhg:MHY_27530.
- Phosphoenolpyruvate + H+ + dGDP <=> Pyruvate + dGTP in the cytosol. dATP:pyruvate O2-phosphotransferase (EC 2.7.1.40), encoded by mhg:MHY_27530.
- H2O + dGTP => PPi + 2 H+ + dGMP in the cytosol. 2'-Deoxyguanosine 5'-triphosphate diphosphohydrolase (EC 3.6.1.-, 3.6.1.19), encoded by mfun:GXM21_09180 or ntr:B0W44_04475 or cst:CLOST_0588.
- dGMP + ATP + H+ <=> dGDP + ADP in the cytosol. Dgmp Phosphotransferase (EC 2.7.4.12, 2.7.4.8), encoded by mfun:GXM21_06710.
- ATP + dGDP <=> ADP + dGTP in the cytosol. Dgdp Phosphotransferase (EC 2.7.4.6), encoded by mfun:GXM21_03645.
- GDP + trdrd <=> H2O + dGDP + trdox in the cytosol. 2'-Deoxyguanosine 5'-diphosphate:oxidized-thioredoxin (EC 1.17.4.1), encoded by pmx:PERMA_0859.
- ADP + trdrd <=> H2O + dADP + trdox in the cytosol. 2'-Deoxyadenosine 5'-diphosphate:oxidized-thioredoxin (EC 1.17.4.1), encoded by pmx:PERMA_0859.
- H2O + dGMP => Phosphate + Deoxyguanosine in the cytosol. 2'-Deoxyguanosine 5'-monophosphate phosphohydrolase (EC 3.1.3.5), encoded by mhg:MHY_23110 or mfun:GXM21_02735 or bana:BARAN1_0251.
- ATP + AMP + H+ <=> 2 ADP in the cytosol. Adenylokinase (EC 2.7.4.3), encoded by mfun:GXM21_02090.
- ATP + GTP <=> Guanosine 5'-triphosphate,3'-diphosphate + AMP + 2 H+ in the cytosol. Gtp Diphosphokinase (EC 2.7.6.5), encoded by tphg:FUT81_11210 or mfun:GXM21_10055 or mfun:GXM21_02475 or lai:LAC30SC_07970.
- H2O + Guanosine 5'-triphosphate,3'-diphosphate => Guanosine 3',5'-bis(diphosphate) + Phosphate + H+ in the cytosol. Guanosine-5'-Triphosphate,3'-Diphosphate Pyrophosphatase (EC 3.6.1.11, 3.6.1.40), encoded by mfun:GXM21_08985 or mhg:MHY_22170 or tid:Thein_0147.
- H2O + Guanosine 3',5'-bis(diphosphate) => PPi + GDP in the cytosol. Guanosine-3',5'-bis(diphosphate) 3'-pyrophosphohydrolase (EC 3.1.7.2), encoded by mfun:GXM21_10055.
- ATP => cAMP + PPi + H+ in the cytosol. Adenylate Cyclase, Nucleus (EC 4.6.1.1), encoded by lfs:HFV01_24045 or aba:Acid345_2395 or stan:STA3757_22950 or mtun:MTUNDRAET4_3141 or arp:NIES39_E02730 or len:LEP3755_10520 or bof:FQV39_14950.
- H2O + cAMP => AMP + H+ in the cytosol. Adenosine 3',5'-Phosphate 5'-Nucleotidohydrolase, Nucleus (EC 3.1.4.17, 3.1.4.53), encoded by nga:Ngar_c25140 or pms:KNP414_03441 or ccoh:SAMEA4530647_0482.
- GTP => cGMP + PPi + H+ in the cytosol. Guanylate Cyclase, Nucleus (EC 4.6.1.1, 4.6.1.2), encoded by lfs:HFV01_24045 or aba:Acid345_2395 or stan:STA3757_22950 or mtun:MTUNDRAET4_3141 or arp:NIES39_E02730 or len:LEP3755_10520 or bof:FQV39_14950.
- Guanine + deoxyribose-1-phosphate => Deoxyguanosine + Phosphate in the cytosol. Deoxyguanosine:orthophosphate ribosyltransferase (EC 2.4.2.1, 2.4.2.4), encoded by mfun:GXM21_00990 or nmk:CHR53_25735.
- ADPribose + H2O => AMP + 2 H+ + ribose-5-phosphate in the cytosol. Adp-Ribose Pyrophosphatase (EC 3.6.1.-, 3.6.1.13, 3.6.1.21), encoded by mfun:GXM21_06310.
- H2O + AMP => Phosphate + Adenosine in the cytosol. 5'-Nucleotidase (EC 3.1.3.5), encoded by mhg:MHY_23110 or mfun:GXM21_02735 or bana:BARAN1_0251.
- Adenosine + Phosphate <=> Adenine + Ribose 1-phosphate in the cytosol. Purine Nucleoside Phosphorylase (EC 2.4.2.1), encoded by mfun:GXM21_00990 or nmk:CHR53_25735.
- Adenine + deoxyribose-1-phosphate => Deoxyadenosine + Phosphate in the cytosol. Deoxyadenosine:orthophosphate ribosyltransferase (EC 2.4.2.1), encoded by mfun:GXM21_00990 or nmk:CHR53_25735.
- PRPP + Adenine => PPi + AMP + H+ in the cytosol. ADENPRIBOSYLTRAN-RXN (EC 2.4.2.7, 2.4.2.8), encoded by mhg:MHY_22790 or syf:Synpcc7942_2454.
- H2O + H+ + Adenine <=> NH3 + HYXN in the cytosol. Adenine aminohydrolase (EC 3.5.4.2), encoded by bcn:Bcen_0541.
- HYXN + Ribose 1-phosphate => Inosine + Phosphate in the cytosol. Inosine:Phosphate Alpha-D-Ribosyltransferase (EC 2.4.2.1, 2.4.2.15), encoded by mfun:GXM21_00990 or nmk:CHR53_25735.
- HYXN + deoxyribose-1-phosphate => Deoxyinosine + Phosphate in the cytosol. Deoxyinosine:orthophosphate ribosyltransferase (EC 2.4.2.1, 2.4.2.4), encoded by mfun:GXM21_00990 or nmk:CHR53_25735.
- PRPP + HYXN => PPi + H+ + IMP in the cytosol. Hypoxanthine Phosphoribosyltransferase (EC 2.4.2.8), encoded by mhg:MHY_22790.
- Guanine + Ribose 1-phosphate => Guanosine + Phosphate in the cytosol. Purine Nucleoside Phosphorylase (EC 2.4.2.1, 2.4.2.15), encoded by mfun:GXM21_00990 or nmk:CHR53_25735.
- H2O + dAMP => Phosphate + Deoxyadenosine in the cytosol. 2'-Deoxyadenosine 5'-monophosphate phosphohydrolase (EC 3.1.3.5), encoded by mhg:MHY_23110 or mfun:GXM21_02735 or bana:BARAN1_0251.
- XTP + H2O => PPi + 2 H+ + XMP in the cytosol. XTP pyrophosphohydrolase (EC 3.6.1.-, 3.6.1.19, 3.6.1.66), encoded by mfun:GXM21_09180 or ntr:B0W44_04475 or cst:CLOST_0588.
- H2O + GTP => PPi + 2 H+ + GMP in the cytosol. GTP diphosphohydrolase (diphosphate-forming) (EC 3.6.1.19, 3.6.1.8), encoded by mfun:GXM21_09180 or smeg:C770_GR4Chr1486 or ntr:B0W44_04475 or cst:CLOST_0588.
- ATP + IDP <=> ADP + ITP in the cytosol. ATP:IDP phosphotransferase (EC 2.7.4.6), encoded by mfun:GXM21_03645.
- H2O + ITP => PPi + 2 H+ + IMP in the cytosol. Inosine 5'-triphosphate pyrophosphohydrolase (EC 3.6.1.-, 3.6.1.19, 3.6.1.8), encoded by mfun:GXM21_09180 or smeg:C770_GR4Chr1486 or ntr:B0W44_04475 or cst:CLOST_0588.
- =>. ATP:ADP phosphatransferase, encoded by mfun:GXM21_03645. Closed in the default model.
- ATP + GDP <=> ADP + GTP in the cytosol. Gdp Phosphotransferase (EC 2.7.4.6), encoded by mfun:GXM21_03645.
- dIDP + ATP <=> dITP + ADP in the cytosol. Atp:Didp Phosphotransferase (EC 2.7.4.6), encoded by mfun:GXM21_03645.
- dITP + H2O => dIMP + PPi + 2 H+ in the cytosol. 2'-Deoxyinosine-5'-triphosphate pyrophosphohydrolase (EC 3.6.1.-, 3.6.1.19), encoded by mfun:GXM21_09180 or ntr:B0W44_04475 or cst:CLOST_0588.
- H2O + ATP => PPi + AMP + 2 H+ in the cytosol. ATP Pyrophosphatase (EC 3.6.1.8), encoded by smeg:C770_GR4Chr1486.
- ATP + L-Aspartate + 5'-Phosphoribosyl-4-carboxy-5-aminoimidazole => ADP + Phosphate + 2 H+ + SAICAR in the cytosol. Phosphoribosylaminoimidazole-Succinocarboxamide Synthetase (EC 6.3.2.6), encoded by mfun:GXM21_06655.
- (S)-(+)-allantoin + H2O => Allantoate + H+ in the cytosol. Allantoinase (EC 3.5.2.5), encoded by mfun:GXM21_03775.
- ATP + APS => AppppA + Sulfate + H+ in the cytosol. APS:ATP adenylyltransferase (EC 2.7.7.53), encoded by pfi:PFC_04760.
- ATP + ADP => Phosphate + H+ + AppppA in the cytosol. ADP:ATP adenylyltransferase (EC 2.7.7.53), encoded by pfi:PFC_04760.
- 5-Amino-4-imidazolecarboxyamide + PRPP => AICAR + PPi + H+ in the cytosol. 1-(5'-Phosphoribosyl)-5-Amino-4-Imidazolecarboxamide:Pyrophosphate Phosphoribosyltransferase (EC 2.4.2.7), encoded by syf:Synpcc7942_2454.

Genes: apr:Apre_1105, mfun:GXM21_06660, gps:C427_1952, aaxa:NCTC10138_00241, mfun:GXM21_07690, smeg:C770_GR4Chr1486, ljh:LJP_1779, cki:Calkr_2296, rub:GBA63_18945, saf:SULAZ_1426, brk:CWS35_01960, ksc:CD178_02331, och:CES85_5323, cad:Curi_c25190, tmo:TMO_0687, pmob:HG718_01310, cfus:CYFUS_006199, mfun:GXM21_06650, chv:CHELV3228_0390, mfun:GXM21_03360, mfun:GXM21_08660, mhg:MHY_22790, syf:Synpcc7942_2454, bse:Bsel_0248, mhg:MHY_10690, mfun:GXM21_06710, mfun:GXM21_02090, mfun:GXM21_03475, tba:TERMP_02045, pfu:PF0285, mhg:MHY_05740, mfun:GXM21_06635, tphg:FUT81_11210, mfun:GXM21_10055, mfun:GXM21_02475, lai:LAC30SC_07970, lfs:HFV01_24045, aba:Acid345_2395, stan:STA3757_22950, mtun:MTUNDRAET4_3141, arp:NIES39_E02730, len:LEP3755_10520, bof:FQV39_14950, mfun:GXM21_00990, nmk:CHR53_25735, mfun:GXM21_06310, mfun:GXM21_06640, mhg:MHY_23110, mfun:GXM21_02735, bana:BARAN1_0251, mfun:GXM21_06645, mhg:MHY_06590, mfun:GXM21_09180, ntr:B0W44_04475, cst:CLOST_0588, mfun:GXM21_03645, mfun:GXM21_08985, mhg:MHY_22170, tid:Thein_0147, mfun:GXM21_06630, nga:Ngar_c25140, pms:KNP414_03441, ccoh:SAMEA4530647_0482, mfun:GXM21_06655, mfun:GXM21_00870, mfun:GXM21_03775, pmx:PERMA_0859, bcl:ABC3743, kgy:EHF36_08190, pfi:PFC_04760, mhg:MHY_27530, mfun:GXM21_00280, bcn:Bcen_0541